AGORA 1.03 Mycobacterium fortuitum subsp. fortuitum DSM 46621: Lipopolysaccharide biosynthesis
Organism: Mycobacterium fortuitum subsp. fortuitum DSM 46621
29 reactions and 3 genes.

- D-Arabinose + pyruvate → 3-Deoxy-D-manno-2-octulosonate in the cytosol. 3-Deoxy-D-manno-octulosonate synthase, encoded by unknown gene.
- CTP + 3-Deoxy-D-manno-2-octulosonate → CMP-3-deoxy-D-manno-octulosonate + Diphosphate in the cytosol. 3-deoxy-manno-octulosonate cytidylyltransferase (EC 2.7.7.38), encoded by g.25575.CDS.3346.
- CMP-3-deoxy-D-manno-octulosonate + KDO-lipid IV(A) ⇌ CMP + H+ + KDO(2)-lipid IV(A) in the cytosol. 3-deoxy-D-manno-octulosonic acid transferase, encoded by unknown gene.
- Dodecanoyl-ACP (n-C12:0ACP) + KDO(2)-lipid IV(A) → acyl carrier protein + KDO(2)-lipid IV(A) with laurate in the cytosol. Endotoxin Synthesis (lauroyl transferase) (EC 2.3.1.241), encoded by unknown gene.
- KDO(2)-lipid IV(A) with laurate + Myristoyl-ACP (n-C14:0ACP) → acyl carrier protein + KDO(2)-lipid (A) in the cytosol. Endotoxin Synthesis (myristoyl transferase) (EC 2.3.1.243), encoded by unknown gene.
- ADP-L-glycero-D-manno-heptose + KDO(2)-lipid (A) → ADP + H+ + heptosyl-kdo2-lipidA in the cytosol. heptosyltransferase I (LPS core synthesis) (EC 2.4), encoded by unknown gene.
- ADP-L-glycero-D-manno-heptose + heptosyl-kdo2-lipidA → ADP + H+ + heptosyl-heptosyl-kdo2-lipidA in the cytosol. heptosyltransferase II (LPS core synthesis) (EC 2), encoded by g.25575.CDS.3208.
- ATP + heptosyl-heptosyl-kdo2-lipidA → ADP + H+ + phospho-heptosyl-heptosyl-kdo2-lipidA in the cytosol. LPS heptose kinase I (LPS core synthesis), encoded by unknown gene.
- ADP-L-glycero-D-manno-heptose + phospho-heptosyl-heptosyl-kdo2-lipidA → ADP + H+ + heptosyl-phospho-heptosyl-heptosyl-kdo2-lipidA in the cytosol. heptosyltransferase III (LPS core synthesis), encoded by unknown gene.
- ATP + heptosyl-phospho-heptosyl-heptosyl-kdo2-lipidA → ADP + H+ + phospho-heptosyl-phospho-heptosyl-heptosyl-kdo2-lipidA in the cytosol. LPS heptose kinase II (LPS core synthesis), encoded by unknown gene.
- CMP-3-deoxy-D-manno-octulosonate + phospho-heptosyl-phospho-heptosyl-heptosyl-kdo2-lipidA → CMP + H+ + kdo-phospho-heptosyl-phospho-heptosyl-heptosyl-kdo2-lipidA in the cytosol. 3-deoxy-D-manno-octulosonic acid transferase III (LPS core biosynthesis), encoded by unknown gene.
- dTDP-L-rhamnose + kdo-phospho-heptosyl-phospho-heptosyl-heptosyl-kdo2-lipidA → dTDP + H+ + inner core oligosaccharide lipid A (E coli) in the cytosol. rhamnosyltransferase I (LPS core biosynthesis), encoded by unknown gene.
- inner core oligosaccharide lipid A (E coli) + UDPglucose → glucosyl-inner core oligosaccharide lipid A + H+ + UDP in the cytosol. glucosyltransferase I (LPS core synthesis), encoded by unknown gene.
- glucosyl-inner core oligosaccharide lipid A + UDPglucose → galactosyl-glucosyl-inner core oligosaccharide lipid A + H+ + UDP in the cytosol. galactosyltransferase I (LPS core synthesis), encoded by unknown gene.
- galactosyl-glucosyl-inner core oligosaccharide lipid A + UDPglucose → glucosyl-galactosyl-glucosyl-inner core oligosaccharide lipid A + H+ + UDP in the cytosol. glucosyltransferase II (LPS core synthesis), encoded by unknown gene.
- glucosyl-galactosyl-glucosyl-inner core oligosaccharide lipid A + UDPglucose → glucosyl-glucosyl-galactosyl-glucosyl-inner core oligosaccharide lipid A + H+ + UDP in the cytosol. glucosyltransferase III (LPS core synthesis), encoded by unknown gene.
- ADP-L-glycero-D-manno-heptose + glucosyl-glucosyl-galactosyl-glucosyl-inner core oligosaccharide lipid A → ADP + core oligosaccharide lipid A + H+ in the cytosol. heptosyltransferase IV (LPS core synthesis) (EC 2.4.1.56), encoded by unknown gene.
- CMP-3-deoxy-D-manno-octulosonate + 2,3,23-Tetrakis(beta-hydroxymyristoyl)-D-glucosaminyl-1,6-beta-D-glucosamine 1,4-bisphosphate → CMP + H+ + KDO-lipid IV(A) in the cytosol. 3-deoxy-D-manno-octulosonic acid transferase (EC 2.4.99.12), encoded by unknown gene.
- Sedoheptulose 7-phosphate ⇌ D-Glycero-D-manno-heptose 7-phosphate in the cytosol. sedoheptulose 7-phosphate isomerase (reversible), encoded by unknown gene.
- ATP + D-Glycero-D-manno-heptose 7-phosphate → ADP + D-Glycero-D-manno-heptose 1,7-bisphosphate + H+ in the cytosol. D-glycero-D-manno-heptose 7-phosphate kinase, encoded by unknown gene.
- D-Glycero-D-manno-heptose 1,7-bisphosphate + H2O → D-Glycero-D-manno-heptose 1-phosphate + phosphate in the cytosol. D-glycero-D-manno-heptose 1,7-bisphosphate phosphatase, encoded by unknown gene.
- ATP + D-Glycero-D-manno-heptose 1-phosphate + H+ → ADP-D-glycero-D-manno-heptose + Diphosphate in the cytosol. D-glycero-D-manno-hepose 1-phosphate adenyltransferase (EC 2.7.7.70), encoded by unknown gene.
- ADP-D-glycero-D-manno-heptose → ADP-L-glycero-D-manno-heptose in the cytosol. ADP-D-glycero-D-manno-heptose epimerase (EC 5.1.3.20), encoded by unknown gene.
- dTDP-4-dehydro-6-deoxy-L-mannose(2-) + H+ + NADPH ⇌ dTDP-L-rhamnose + NADP+ in the cytosol. dTDP-4-dehydrorhamnose reductase, reversible, encoded by g.25575.CDS.1249 or g.25575.CDS.1249.
- H2O + UDP-3-O-(3-hydroxytetradecanoyl)-N-acetylglucosamine → acetate + UDP-3-O-(3-hydroxytetradecanoyl)-D-glucosamine in the cytosol. UDP-3-O-acetylglucosamine deacetylase (EC 3.5.1.108), encoded by unknown gene.
- (R)-3-Hydroxytetradecanoyl-[acyl-carrier protein] + UDP-3-O-(3-hydroxytetradecanoyl)-D-glucosamine → acyl carrier protein + H+ + UDP-2,3-bis(3-hydroxytetradecanoyl)glucosamine in the cytosol. UDP-3-O-(3-hydroxymyristoyl)glucosamine acyltransferase (EC 2.3.1.191), encoded by unknown gene.
- 2,3-Bis(3-hydroxytetradecanoyl)-beta-D-glucosaminyl 1-phosphate + UDP-2,3-bis(3-hydroxytetradecanoyl)glucosamine → H+ + Lipid A Disaccharide + UDP in the cytosol. Lipid A disaccaride synthase (EC 2.4.1.182), encoded by unknown gene.
- ATP + Lipid A Disaccharide → ADP + H+ + 2,3,23-Tetrakis(beta-hydroxymyristoyl)-D-glucosaminyl-1,6-beta-D-glucosamine 1,4-bisphosphate in the cytosol. Tetraacyldisaccharide 4kinase (EC 2.7.1.130), encoded by unknown gene.
- H2O + UDP-2,3-bis(3-hydroxytetradecanoyl)glucosamine → 2 H+ + 2,3-Bis(3-hydroxytetradecanoyl)-beta-D-glucosaminyl 1-phosphate + UMP in the cytosol. UDP-sugar hydrolase (EC 3.6.1.54), encoded by unknown gene.